One subsystem of Exported by metabolic package - OptFlux Project (Fxe/biomodels), a genome-scale metabolic model of an organism or community that the file does not name: 52 reactions.
The model file names no subsystems; reactions are grouped by the subsystem or pathway that their identifiers have in BiGG, VMH, KEGG or MetaCyc, so a group may be only a fragment of its pathway.

1. Phosphopentomutase, EC 5.4.2, 5.4.2.2, 5.4.2.7
   alpha-D-Ribose 1-phosphate_C5H11O8P ⇌ alpha-D-Ribose 5-phosphate_C5H11O8P  (cytosol)

2. Altronate hydrolase, EC 4.2.1.7
   D-Altronate_C6H12O7 → H2O_H2O + 2-Dehydro-3-deoxy-D-gluconate_C6H10O6  (cytosol)

3. 2-dehydro-3-deoxygluconokinase, EC 2.7.1.178, 2.7.1.45
   2-Dehydro-3-deoxy-D-gluconate_C6H10O6 + ATP_C10H16N5O13P3 → H+ + 2-Dehydro-3-deoxy-D-gluconate 6-phosphate_C6H11O9P + ADP_C10H15N5O10P2  (cytosol)

4. Propionate kinase, EC 2.7.2.15
   Propanoyl phosphate_C3H7O5P + ADP_C10H15N5O10P2 ⇌ Propionate (n-C3:0)_C3H5O2 + ATP_C10H16N5O13P3  (cytosol)

5. Hexokinase (D-fructose:ATP), EC 2.7.1.1, 2.7.1.4
   D-Fructose_C6H12O6 + ATP_C10H16N5O13P3 → H+ + D-Fructose 6-phosphate_C6H13O9P + ADP_C10H15N5O10P2  (cytosol)

6. Galactokinase, EC 2.7.1.6
   D-Galactose_C6H12O6 + ATP_C10H16N5O13P3 ⇌ H+ + alpha-D-Galactose 1-phosphate_C6H13O9P + ADP_C10H15N5O10P2  (cytosol)

7. UDPglucose--hexose-1-phosphate uridylyltransferase, EC 2.7.7.12
   alpha-D-Galactose 1-phosphate_C6H13O9P + UDPglucose_C15H24N2O17P2 ⇌ D-Glucose 1-phosphate_C6H13O9P + UDPgalactose_C15H24N2O17P2  (cytosol)

8. Phosphoglucomutase, EC 5.4.2.2, 5.4.2.5, 5.4.2.8
   D-Glucose 1-phosphate_C6H13O9P ⇌ D-Glucose 6-phosphate_C6H13O9P  (cytosol)

9. Maltodextrin phosphorylase (maltopentaose), EC 2.4.1.1
   Maltopentaose_C30H52O26 + Phosphate_H3O4P ⇌ Maltotetraose_C24H42O21 + D-Glucose 1-phosphate_C6H13O9P  (cytosol)

10. Maltodextrin phosphorylase (maltohexaose), EC 2.4.1.1
   Maltohexaose_C36H62O31 + Phosphate_H3O4P ⇌ Maltopentaose_C30H52O26 + D-Glucose 1-phosphate_C6H13O9P  (cytosol)

11. Maltodextrin phosphorylase (maltoheptaose), EC 2.4.1.1
   Maltoheptaose_C42H72O36 + Phosphate_H3O4P ⇌ Maltohexaose_C36H62O31 + D-Glucose 1-phosphate_C6H13O9P  (cytosol)

12. Amylomaltase (maltohexaose), EC 2.4.1.25
   Maltohexaose_C36H62O31 + Maltose_C12H22O11 → D-Glucose_C6H12O6 + Maltoheptaose_C42H72O36  (cytosol)

13. D-glucose O-acetyltransferase, EC 2.3.1.79
   D-Glucose_C6H12O6 + Acetyl-CoA_C23H38N7O17P3S ⇌ Coenzyme A_C21H36N7O16P3S + 6-Acetyl-D-glucose_C8H14O7  (cytosol)

14. Phosphate acetyltransferase, EC 2.3.1.222, 2.3.1.8
   Propanoyl-CoA_C24H36N7O17P3S + Phosphate_H3O4P ⇌ Coenzyme A_C21H36N7O16P3S + Propanoyl phosphate_C3H7O5P  (cytosol)

15. Maltose O-acetyltransferase, EC 2.3.1.79
   Maltose_C12H22O11 + Acetyl-CoA_C23H38N7O17P3S ⇌ Coenzyme A_C21H36N7O16P3S + Acetyl-maltose_C14H24O12  (cytosol)

16. 2-Oxobutanoate formate lyase, EC 2.3.1, 2.3.1.54
   Coenzyme A_C21H36N7O16P3S + 2-Oxobutanoate_C4H6O3 ⇌ Propanoyl-CoA_C24H36N7O17P3S + Formate_CH2O2  (cytosol)

17. Maltodextrin glucosidase (maltoheptaose), EC 3.2.1.20
   H2O_H2O + Maltoheptaose_C42H72O36 → D-Glucose_C6H12O6 + Maltohexaose_C36H62O31  (cytosol)

18. Maltodextrin glucosidase (maltohexaose), EC 3.2.1.20
   H2O_H2O + Maltohexaose_C36H62O31 → D-Glucose_C6H12O6 + Maltopentaose_C30H52O26  (cytosol)

19. Amylomaltase (maltopentaose), EC 2.4.1.25
   Maltopentaose_C30H52O26 + Maltose_C12H22O11 → D-Glucose_C6H12O6 + Maltohexaose_C36H62O31  (cytosol)

20. Maltodextrin glucosidase (maltopentaose), EC 3.2.1.20, 3.2.1.74
   H2O_H2O + Maltopentaose_C30H52O26 → D-Glucose_C6H12O6 + Maltotetraose_C24H42O21  (cytosol)

21. Amylomaltase (maltotetraose), EC 2.4.1.25
   Maltotetraose_C24H42O21 + Maltose_C12H22O11 → D-Glucose_C6H12O6 + Maltopentaose_C30H52O26  (cytosol)

22. Maltodextrin glucosidase (maltotetraose)
   H2O_H2O + Maltotetraose_C24H42O21 → D-Glucose_C6H12O6 + Maltotriose_C18H32O16  (cytosol)

23. Amylomaltase (maltotriose), EC 2.4.1.25
   Maltose_C12H22O11 + Maltotriose_C18H32O16 → D-Glucose_C6H12O6 + Maltotetraose_C24H42O21  (cytosol)

24. Maltodextrin glucosidase (maltotriose), EC 3.2.1.20
   H2O_H2O + Maltotriose_C18H32O16 → D-Glucose_C6H12O6 + Maltose_C12H22O11  (cytosol)

25. UDPglucose 4-epimerase, EC 5.1.3.2
   UDPglucose_C15H24N2O17P2 ⇌ UDPgalactose_C15H24N2O17P2  (cytosol)

26. Phosphofructokinase, EC 2.7.1.11, 2.7.1.144, 2.7.1.56
   ATP_C10H16N5O13P3 + D-Tagatose 6-phosphate_C6H13O9P → H+ + D-Tagatose 1,6-biphosphate_C6H14O12P2 + ADP_C10H15N5O10P2  (cytosol)

27. Fructose-1-phosphate kinase, EC 2.7.1.56
   D-Fructose 1-phosphate_C6H13O9P + ATP_C10H16N5O13P3 → H+ + D-Fructose 1,6-bisphosphate_C6H14O12P2 + ADP_C10H15N5O10P2  (cytosol)

28. Ribose 1-phosphokinase
   ATP_C10H16N5O13P3 + alpha-D-Ribose 1-phosphate_C5H11O8P → H+ + D-Ribose 1,5-bisphosphate_C5H8O11P2 + ADP_C10H15N5O10P2  (cytosol)

29. Glucosamine-6-phosphate deaminase, EC 3.5.99.6
   H2O_H2O + D-Glucosamine 6-phosphate_C6H14NO8P → D-Fructose 6-phosphate_C6H13O9P + Ammonium_H3N  (cytosol)

30. B-galactosidase, EC 3.2.1.108, 3.2.1.23
   H2O_H2O + Lactose_C12H22O11 → D-Glucose_C6H12O6 + D-Galactose_C6H12O6  (cytosol)

31. Phosphoglycolate phosphatase, EC 3.1.3.18
   H2O_H2O + 2-Phosphoglycolate_C2H5O6P → Glycolate_C2H4O3 + Phosphate_H3O4P  (cytosol)

32. A-galactosidase (melibiose), EC 3.2.1.22
   H2O_H2O + Melibiose_C12H22O11 → D-Glucose_C6H12O6 + D-Galactose_C6H12O6  (cytosol)

33. Arbutin 6-phosphate glucohydrolase, EC 3.2.1.86
   H2O_H2O + Arbutin 6-phosphate_C12H17O10P → D-Glucose 6-phosphate_C6H13O9P + Hydroquinone_C6H6O2  (cytosol)

34. Beta-fructofuranosidase, EC 3.2.1.26
   H2O_H2O + Sucrose 6-phosphate_C12H21O14P → D-Glucose 6-phosphate_C6H13O9P + D-Fructose_C6H12O6  (cytosol)

35. N-acetylglucosamine-6-phosphate deacetylase, EC 3.5.1.25
   H2O_H2O + N-Acetyl-D-glucosamine 6-phosphate_C8H16NO9P → Acetate_C2H4O2 + D-Glucosamine 6-phosphate_C6H14NO8P  (cytosol)

36. Acetyl-CoA:butyrate-CoA transferase, EC 2.8.3.8
   Acetate_C2H4O2 + Butanoyl-CoA_C25H42N7O17P3S → Butyrate_C4H8O2 + Acetyl-CoA_C23H38N7O17P3S  (cytosol)

37. Galactonate dehydratase, EC 4.2.1.140, 4.2.1.6
   D-Galactonate_C6H12O7 → H2O_H2O + 2-Dehydro-3-deoxy-D-galactonate_C6H10O6  (cytosol)

38. Phosphopentomutase 2 (deoxyribose), EC 5.4.2.7
   2-Deoxy-D-ribose 1-phosphate_C5H11O7P ⇌ 2-Deoxy-D-ribose 5-phosphate_C5H11O7P  (cytosol)

39. Deoxyribose-phosphate aldolase, EC 4.1.2.4
   2-Deoxy-D-ribose 5-phosphate_C5H11O7P → Acetaldehyde_C2H4O + Glyceraldehyde 3-phosphate_C3H7O6P  (cytosol)

40. Allose 6-phosphate isomerase, EC 5.3.1.6
   D-Allose 6-phosphate_C6H13O9P ⇌ Allulose 6-phosphate_C6H11O9P  (cytosol)

41. N-acetylmannosamine 6-phosphate epimerase, EC 5.1.3.9
   N-Acetyl-D-mannosamine 6-phosphate_C8H16NO9P ⇌ N-Acetyl-D-glucosamine 6-phosphate_C8H16NO9P  (cytosol)

42. Glucuronate isomerase (D-glucuronate), EC 5.3.1.12
   D-Glucuronate_C6H10O7 ⇌ D-Fructuronate_C6H10O7  (cytosol)

43. Mannonate oxidoreductase, EC 1.1.1.57
   NAD+_C21H27N7O14P2 + D-Mannonate_C6H12O7 ⇌ H+ + D-Fructuronate_C6H10O7 + NADH_C21H29N7O14P2  (cytosol)

44. Hydroxypyruvate reductase (NADH), EC 1.1.1.26, 1.1.1.29, 1.1.1.81
   Hydroxypyruvate_C3H4O4 + H+ + NADH_C21H29N7O14P2 → NAD+_C21H27N7O14P2 + (R)-Glycerate_C3H6O4  (cytosol)

45. Tagaturonate reductase, EC 1.1.1.58
   D-Altronate_C6H12O7 + NAD+_C21H27N7O14P2 ⇌ H+ + NADH_C21H29N7O14P2 + D-Tagaturonate_C6H10O7  (cytosol)

46. Lacaldehyde reductase (S-propane-1,2-diol forming), EC 1.1.1.77
   H+ + NADH_C21H29N7O14P2 + L-Lactaldehyde_C3H6O2 ⇌ (S)-Propane-1,2-diol_C3H8O2 + NAD+_C21H27N7O14P2  (cytosol)

47. Glucuronate isomerase (D-galacturonate), EC 5.3.1.12
   D-Galacturonate_C6H10O7 ⇌ D-Tagaturonate_C6H10O7  (cytosol)

48. N-Acetylneuraminate lyase, EC 4.1.3.3
   N-Acetylneuraminate_C11H19NO9 → Pyruvate_C3H4O3 + N-Acetyl-D-mannosamine_C8H15NO6  (cytosol)

49. D-mannonate hydrolyase, EC 4.2.1.8
   D-Mannonate_C6H12O7 → H2O_H2O + 2-Dehydro-3-deoxy-D-gluconate_C6H10O6  (cytosol)

50. 5-dehydro-D-gluconate reductase, EC 1.1.1, 1.1.1.69
   H+ + NADPH_C21H30N7O17P3 + 5-Dehydro-D-gluconate_C6H10O7 ⇌ NADP+_C21H28N7O17P3 + D-Gluconate_C6H12O7  (cytosol)

51. Glycerol-3-phosphate dehydrogenase (NADP), EC 1.1.1.94
   NADP+_C21H28N7O17P3 + Glycerol 3-phosphate_C3H9O6P ⇌ H+ + NADPH_C21H30N7O17P3 + Dihydroxyacetone phosphate_C3H7O6P  (cytosol)

52. Hydroxypyruvate reductase (NADPH), EC 1.1.1, 1.1.1.79, 1.1.1.81
   Hydroxypyruvate_C3H4O4 + H+ + NADPH_C21H30N7O17P3 → NADP+_C21H28N7O17P3 + (R)-Glycerate_C3H6O4  (cytosol)

Subsystem: Alternate Carbon Metabolism